Purine metabolism in an organism or community that the file does not name
Subsystem of pruned_model (marichards/methanococcus), a genome-scale metabolic model of an organism or community that the file does not name. It holds 23 reactions and 21 genes.
The model file names no subsystems; reactions are grouped by the subsystem or pathway that their identifiers have in BiGG, VMH, KEGG or MetaCyc, so a group may be only a fragment of its pathway.

- Reduced thioredoxin + ATP → Oxidized thioredoxin + H2O + dATP in the cytosol. Ribonucleotide reductase: ATP (EC 1.17.4.2), encoded by fig|267377.1.peg.227.
- ATP + dADP ⇌ ADP + dATP in the cytosol. ATP:nucleoside-diphosphate phosphatransferase (EC 2.7.4.6), encoded by fig|267377.1.peg.283.
- 5'-Phosphoribosyl-4-carboxy-5-aminoimidazole + ATP + L-Aspartate → 2 H + Phosphate + ADP + SAICAR in the cytosol. 1-(5-Phosphoribosyl)-5-amino-4-carboxyimidazole:L-aspartate ligase (EC 6.3.2.6), encoded by fig|267377.1.peg.540.
- SAICAR ⇌ Fumarate + AICAR in the cytosol. 1-(5'-Phosphoribosyl)-5-amino-4-(N-succinocarboxamide)-imidazole (EC 4.3.2.2), encoded by fig|267377.1.peg.971.
- AICAR + 10-Formyltetrahydrofolate → FAICAR + Tetrahydrofolate in the cytosol. 10-Formyltetrahydrofolate:5'-phosphoribosyl-5-amino-4- (EC 2.1.2.3), encoded by unknown gene.
- H2O + IMP ⇌ FAICAR in the cytosol. IMP 1,2-hydrolase (decyclizing) (EC 2.1.2.3, 3.5.4.10), encoded by fig|267377.1.peg.1373 or fig|267377.1.peg.1310.
- H + N-Formyl-GAR + Tetrahydrofolate → GAR + 10-Formyltetrahydrofolate in the cytosol. 10-Formyltetrahydrofolate:5'-phosphoribosylglycinamide (EC 2.1.2.2), encoded by unknown gene.
- Adenylosuccinate ⇌ Fumarate + AMP in the cytosol. N6-(1,2-Dicarboxyethyl)AMP AMP-lyase (EC 4.3.2.2), encoded by fig|267377.1.peg.971.
- H2O + ATP + L-Glutamine + N-Formyl-GAR → H + Phosphate + ADP + 5'-Phosphoribosylformylglycinamidine + L-Glutamate in the cytosol. 5'-Phosphoribosylformylglycinamide:L-glutamine amido-ligase (EC 6.3.5.3), encoded by fig|267377.1.peg.178 and (fig|267377.1.peg.179 or fig|267377.1.peg.882) and fig|267377.1.peg.179.
- ATP + 5'-Phosphoribosylformylglycinamidine ⇌ H + Phosphate + ADP + AIR in the cytosol. 2-(Formamido)-N1-(5-phosphoribosyl)acetamidine cyclo-ligase (EC 6.3.3.1), encoded by fig|267377.1.peg.1254.
- Reduced thioredoxin + GTP → Oxidized thioredoxin + H2O + dGTP in the cytosol. Ribonucleotide reductase: GTP (EC 1.17.4.2), encoded by fig|267377.1.peg.227.
- H2O + L-Glutamine + PRPP → PPi + L-Glutamate + 5-Phosphoribosylamine in the cytosol. 5-Phosphoribosylamine:pyrophosphate phosphoribosyltransferase (EC 2.4.2.14), encoded by fig|267377.1.peg.1146.
- ATP + Glycine + 5-Phosphoribosylamine → H + Phosphate + ADP + GAR in the cytosol. 5-Phospho-D-ribosylamine:glycine ligase (ADP-forming) (EC 6.3.4.13), encoded by fig|267377.1.peg.392.
- H + 5'-Phosphoribosyl-4-carboxy-5-aminoimidazole → CO2 + AIR in the cytosol. 1-(5-Phospho-D-ribosyl)-5-amino-4-imidazolecarboxylate carboxy-lyase (EC 4.1.1.21), encoded by fig|267377.1.peg.282.
- Adenine + PRPP → PPi + AMP in the cytosol. AMP:pyrophosphate phosphoribosyltransferase (EC 2.4.2.7, 2.4.2.8), encoded by fig|267377.1.peg.660 or fig|267377.1.peg.145.
- ATP + GDP ⇌ ADP + GTP in the cytosol. ATP:nucleoside-diphosphate phosphatransferase (EC 2.7.4.6), encoded by fig|267377.1.peg.283.
- H2O + ATP → H + Phosphate + ADP in the cytosol. ATP phosphohydrolase (protein-secreting) (EC 3.6.1.15, 3.6.1.3, 3.6.1.5), encoded by unknown gene.
- ribose-5-phosphate + HYXN → H2O + IMP in the cytosol. 5'-Inosinate phosphoribohydrolase (EC 3.2.2.12), encoded by unknown gene.
- H2O + NAD + IMP ⇌ H + NADH + XMP in the cytosol. IMP:NAD+ oxidoreductase (EC 1.1.1.205), encoded by fig|267377.1.peg.133.
- H2O + ATP + L-Glutamine + XMP → H + PPi + L-Glutamate + AMP + GMP in the cytosol. Xanthosine-5'-phosphate:L-glutamine amido-ligase (AMP-forming) (EC 6.3.5.2), encoded by fig|267377.1.peg.894 and fig|267377.1.peg.1445.
- L-Aspartate + GTP + IMP → 2 H + Phosphate + Adenylosuccinate + GDP in the cytosol. IMP:L-aspartate ligase (GDP-forming) (EC 6.3.4.4), encoded by fig|267377.1.peg.1432.
- H + ATP + Sulfate → PPi + APS in the cytosol. ATP:sulfate adenylyltransferase (EC 2.7.7.4), encoded by fig|267377.1.peg.941.
- ATP + Adenosine → ADP + AMP in the cytosol. ATP:adenosine 5'-phosphotransferase (EC 2.7.1.20, 2.7.1.74), encoded by fig|267377.1.peg.418.

Genes: fig|267377.1.peg.1254, fig|267377.1.peg.227, fig|267377.1.peg.283, fig|267377.1.peg.1373, fig|267377.1.peg.1310, fig|267377.1.peg.971, fig|267377.1.peg.540, fig|267377.1.peg.178, fig|267377.1.peg.179, fig|267377.1.peg.882, fig|267377.1.peg.1146, fig|267377.1.peg.133, fig|267377.1.peg.282, fig|267377.1.peg.660, fig|267377.1.peg.145, fig|267377.1.peg.1432, fig|267377.1.peg.392, fig|267377.1.peg.894, fig|267377.1.peg.1445, fig|267377.1.peg.941, fig|267377.1.peg.418